cardiolipin biosynthesis II in an organism or community that the file does not name
Subsystem of bin_055 (David-Lee86/min-com-choc), a genome-scale metabolic model of an organism or community that the file does not name. It holds 3 reactions and 2 genes.

1. 3-phosphatidyl-1'-glycerol-3'-phosphate synthase
   a CDP-diacylglycerol + sn-glycerol 3-phosphate => CMP + a phosphatidylglycerophosphate + H+  (cytosol)
   Genes: bin_055_contig42_88374_88958_+

2. PGP phosphatase
   a phosphatidylglycerophosphate + H2O => a phosphatidylglycerol + phosphate  (cytosol)
   Genes: bin_055_contig40_86934_87494_+

3. RXN-8141
   a CDP-diacylglycerol + a phosphatidylglycerol => a cardiolipin + CMP + H+  (cytosol)

Genes: bin_055_contig42_88374_88958_+, bin_055_contig40_86934_87494_+